3-hydroxypropanoate cycle in an organism or community that the file does not name
Subsystem of MJR8396C (wtscott31/megasphaera-mjr8396c-gem), a genome-scale metabolic model of an organism or community that the file does not name. It holds 10 reactions and 4 genes.

reaction | equation | compartment | EC | gene rule | PMID
succinyl-CoA:malate CoA-transferase | L-Malate + Succinyl-CoA ⇌ Succinate + Malyl-CoA | cytosol | 2.8.3.22, 2.8.3.20 | KQ958143_1_30 | -
Succinyl-CoA:citramalate CoA-transferase | H+ + Succinyl-CoA + Itaconate ⇌ Succinate + Itaconyl-CoA | cytosol | 2.8.3.22, 2.8.3.20 | KQ958143_1_30 | -
Succinyl-CoA:citramalate CoA-transferase | H+ + Succinyl-CoA + Citramalate ⇌ Succinate + Citramalyl-CoA | cytosol | 2.8.3.22, 2.8.3.20 | KQ958143_1_30 | -
Succinyl-CoA:citramalate CoA-transferase | H+ + Succinyl-CoA + S-Citramalate ⇌ Succinate + L-Citramalyl-CoA | cytosol | 2.8.3.22, 2.8.3.20 | KQ958143_1_30 | -
Propanoyl-CoA:carbon-dioxide ligase (ADP-forming) | ATP + H2CO3 + Propionyl-CoA → Phosphate + H+ + ADP + D-methylmalonyl-CoA | cytosol | 6.4.1.3 | KQ958207_1_16 | -
3-Hydroxypropionyl-CoA hydro-lyase | 3-Hydroxypropanoyl-CoA ⇌ H2O + Acrylyl-CoA | cytosol | 4.2.1.116 | KQ958153_1_23 | -
Acetyl-CoA carbon-dioxide ligase | Acetyl-CoA + carboxybiotin → Malonyl-CoA + BIOT | cytosol | 2.1.3.15 | - | -
butanoyl-CoA:carbon-dioxide ligase (ADP-forming) | 4 H+ + ATP + H2CO3 + Butyryl-CoA → Phosphate + ADP + Ethylmalonyl-CoA | cytosol | 6.4.1.3 | KQ958207_1_16 | -
biotin-carboxyl-carrier-protein:carbon-dioxide ligase (ADP-forming) | ATP + H2CO3 + Holo-[carboxylase] → Phosphate + H+ + ADP + Carboxybiotin-carboxyl-carrier protein | cytosol | 6.3.4.14 | KQ958179_1_11 | -
Acetyl-CoA:carbon-dioxide ligase (ADP-forming) | Acetyl-CoA + Carboxybiotin-carboxyl-carrier protein → Malonyl-CoA + Holo-[carboxylase] | cytosol | 2.1.3.15 | - | -

Genes: KQ958143_1_30, KQ958207_1_16, KQ958153_1_23, KQ958179_1_11